Pathway: Carbon metabolism - Campylobacter jejuni subsp. jejuni 81116
KEGG pathway cju01200
Organism: Campylobacter jejuni subsp. jejuni 81116 (Prokaryotes > Bacteria > Campylobacterota > Campylobacter)
Projected from a reference pathway through KEGG orthologs, so not all of it need apply to this organism.
Class: Pathway map

Carbon metabolism is the most basic aspect of life. This map presents an overall view of central carbon metabolism, where the number of carbons is shown for each compound denoted by a circle, excluding a cofactor (CoA, CoM, THF, or THMPT) that is replaced by an asterisk. The map contains carbon utilization pathways of glycolysis (map00010), pentose phosphate pathway (map00030), and citrate cycle (map00020), and six known carbon fixation pathways (map00710 and map00720) as well as some pathways of methane metabolism (map00680). The six carbon fixation pathways are: (1) reductive pentose phosphate cycle (Calvin cycle) in plants and cyanobacteria that perform oxygenic photosynthesis, (2) reductive citrate cycle in photosynthetic green sulfur bacteria and some chemolithoautotrophs, (3) 3-hydroxypropionate bi-cycle in photosynthetic green nonsulfur bacteria, two variants of 4-hydroxybutyrate pathways in Crenarchaeota called (4) hydroxypropionate-hydroxybutyrate cycle and (5) dicarboxylate-hydroxybutyrate cycle, and (6) reductive acetyl-CoA pathway in methanogenic bacteria.

Glycolysis, core module involving three-carbon compounds (module M00002, complete in this genome)
Step 1: Glycerone phosphate <=> D-Glyceraldehyde 3-phosphate. D-Glyceraldehyde 3-phosphate <=> Glycerone phosphate (R01015, EC 5.3.1.1). Catalysed by triosephosphate isomerase (TIM): tpiA (C8J_1315).
Step 2: D-Glyceraldehyde 3-phosphate <=> 3-Phospho-D-glyceroyl phosphate. D-Glyceraldehyde 3-phosphate + Orthophosphate + NAD+ <=> 3-Phospho-D-glyceroyl phosphate + NADH + H+ (R01061, EC 1.2.1.12). Catalysed by glyceraldehyde 3-phosphate dehydrogenase (phosphorylating): gapA (C8J_1317).
Step 3: 3-Phospho-D-glyceroyl phosphate <=> 3-Phospho-D-glycerate. ATP + 3-Phospho-D-glycerate <=> ADP + 3-Phospho-D-glyceroyl phosphate (R01512, EC 2.7.2.3). Catalysed by phosphoglycerate kinase: pgk (C8J_1316).
Step 4: 3-Phospho-D-glycerate <=> 2-Phospho-D-glycerate. 2-Phospho-D-glycerate <=> 3-Phospho-D-glycerate (R01518, EC 5.4.2.12). Catalysed by 2,3-bisphosphoglycerate-independent phosphoglycerate mutase: pgm (C8J_0409).
Step 5: 2-Phospho-D-glycerate <=> Phosphoenolpyruvate. 2-Phospho-D-glycerate <=> Phosphoenolpyruvate + H2O (R00658, EC 4.2.1.11). Catalysed by enolase 1/2/3: eno (C8J_1573).
Step 6: Phosphoenolpyruvate => Pyruvate. ATP + Pyruvate <=> ADP + Phosphoenolpyruvate (R00200, EC 2.7.1.40). Catalysed by pyruvate kinase: pyk (C8J_0367).

Pentose phosphate pathway, non-oxidative phase, fructose-6P => ribose-5P (module M00007, complete in this genome)
Step 1: D-Fructose 6-phosphate + D-Glyceraldehyde 3-phosphate <=> D-Erythrose 4-phosphate + D-Xylulose 5-phosphate (R01067, EC 2.2.1.1). Catalysed by transketolase: tkt (C8J_1547).
Step 2: D-Erythrose 4-phosphate + D-Fructose 6-phosphate <=> Sedoheptulose 7-phosphate + D-Glyceraldehyde 3-phosphate. Sedoheptulose 7-phosphate + D-Glyceraldehyde 3-phosphate <=> D-Erythrose 4-phosphate + D-Fructose 6-phosphate (R08575, EC 2.2.1.2). Catalysed by transaldolase: tal (C8J_0257).
Step 3: Sedoheptulose 7-phosphate + D-Glyceraldehyde 3-phosphate <=> D-Ribose 5-phosphate + D-Xylulose 5-phosphate (R01641, EC 2.2.1.1). Catalysed by transketolase: tkt.
Step 4: D-Xylulose 5-phosphate <=> D-Ribulose 5-phosphate. D-Ribulose 5-phosphate <=> D-Xylulose 5-phosphate (R01529, EC 5.1.3.1). Catalysed by ribulose-phosphate 3-epimerase: rpe (C8J_0424).
Step 5: D-Ribulose 5-phosphate <=> D-Ribose 5-phosphate. D-Ribose 5-phosphate <=> D-Ribulose 5-phosphate (R01056, EC 5.3.1.6). Catalysed by ribose 5-phosphate isomerase B: rpiB (C8J_0862).

Serine biosynthesis, glycerate-3P => serine (module M00020, complete in this genome)
Step 1: 3-Phospho-D-glycerate => 3-Phosphonooxypyruvate. 3-Phospho-D-glycerate + NAD+ <=> 3-Phosphonooxypyruvate + NADH + H+ (R01513, EC 1.1.1.95). Catalysed by D-3-phosphoglycerate dehydrogenase / 2-oxoglutarate reductase: serA (C8J_0828).
Step 2: 3-Phosphonooxypyruvate => O-Phospho-L-serine. O-Phospho-L-serine + 2-Oxoglutarate <=> 3-Phosphonooxypyruvate + L-Glutamate (R04173, EC 2.6.1.52). Catalysed by phosphoserine aminotransferase: serC (C8J_0303).
Step 3: O-Phospho-L-serine => L-Serine. O-Phospho-L-serine + H2O <=> L-Serine + Orthophosphate (R00582, EC 3.1.3.3). Catalysed by phosphoserine phosphatase: serB (C8J_0258).

Citrate cycle, first carbon oxidation, oxaloacetate => 2-oxoglutarate (module M00010, complete in this genome)
Step 1: Oxaloacetate + Acetyl-CoA <=> Citrate. Citrate + CoA <=> Acetyl-CoA + H2O + Oxaloacetate (R00351, EC 2.3.3.1). Catalysed by citrate synthase: gltA (C8J_1580).
Step 2: Citrate => Isocitrate. Citrate <=> cis-Aconitate + H2O (R01325, EC 4.2.1.3). Catalysed by aconitate hydratase 2 / 2-methylisocitrate dehydratase: acnB (C8J_0782). Then: Isocitrate <=> cis-Aconitate + H2O (R01900, EC 4.2.1.3). Catalysed by aconitate hydratase 2 / 2-methylisocitrate dehydratase: acnB. Alternatively: Citrate <=> Isocitrate (R01324, EC 4.2.1.3). Catalysed by aconitate hydratase 2 / 2-methylisocitrate dehydratase: acnB.
Step 3: Isocitrate => 2-Oxoglutarate. Isocitrate + NADP+ <=> Oxalosuccinate + NADPH + H+ (R01899, EC 1.1.1.42). Catalysed by isocitrate dehydrogenase: icd (C8J_0492). Then: Oxalosuccinate <=> 2-Oxoglutarate + CO2 (R00268, EC 1.1.1.42). Catalysed by isocitrate dehydrogenase: icd. Alternatively: Isocitrate + NADP+ <=> 2-Oxoglutarate + CO2 + NADPH + H+ (R00267, EC 1.1.1.42). Catalysed by isocitrate dehydrogenase: icd.

Cysteine biosynthesis, serine => cysteine (module M00021, complete in this genome)
Step 1: L-Serine => O-Acetyl-L-serine. L-Serine + Acetyl-CoA <=> O-Acetyl-L-serine + CoA (R00586, EC 2.3.1.30). Catalysed by serine O-acetyltransferase: cysE (C8J_0714).
Step 2: O-Acetyl-L-serine + Hydrogen sulfide => L-Cysteine. O-Acetyl-L-serine + Hydrogen sulfide <=> L-Cysteine + Acetate (R00897, EC 2.5.1.47). Catalysed by cysteine synthase: cysM (C8J_0848).

Phosphate acetyltransferase-acetate kinase pathway, acetyl-CoA => acetate (module M00579, complete in this genome)
Step 1: Acetyl-CoA <=> Acetyl phosphate. Acetyl-CoA + Orthophosphate <=> CoA + Acetyl phosphate (R00230, EC 2.3.1.8). Catalysed by phosphate acetyltransferase: pta (C8J_0656).
Step 2: Acetyl phosphate <=> Acetate. ATP + Acetate <=> ADP + Acetyl phosphate (R00315, EC 2.7.2.1). Catalysed by acetate kinase: ackA (C8J_0657).

Reductive pentose phosphate cycle (Calvin cycle) (module M00165, partly present)
Step 1: CO2 + D-Ribulose 1,5-bisphosphate => 3-Phospho-D-glycerate. Reaction R00024. No gene is listed for this step.
Step 2: 3-Phospho-D-glycerate <=> 3-Phospho-D-glyceroyl phosphate. Reaction R01512 (pgk), as in step 3 of module M00002.
Step 3: 3-Phospho-D-glyceroyl phosphate <=> D-Glyceraldehyde 3-phosphate. Reaction R01061 (gapA), as in step 2 of module M00002.
Step 4: D-Glyceraldehyde 3-phosphate <=> Glycerone phosphate. Reaction R01015 (tpiA), as in step 1 of module M00002.
Step 5: D-Glyceraldehyde 3-phosphate + Glycerone phosphate <=> D-Fructose 1,6-bisphosphate. D-Fructose 1,6-bisphosphate <=> Glycerone phosphate + D-Glyceraldehyde 3-phosphate (R01068, EC 4.1.2.13). Catalysed by fructose-bisphosphate aldolase, class II: fba (C8J_0559).
Step 6: D-Fructose 1,6-bisphosphate => D-Fructose 6-phosphate. D-Fructose 1,6-bisphosphate + H2O <=> D-Fructose 6-phosphate + Orthophosphate (R00762, EC 3.1.3.11). Catalysed by fructose-1,6-bisphosphatase I: fbp (C8J_0787).
Step 7: D-Fructose 6-phosphate + D-Glyceraldehyde 3-phosphate <=> D-Erythrose 4-phosphate + D-Xylulose 5-phosphate. Reaction R01067 (tkt), as in step 1 of module M00007.
Step 8: D-Erythrose 4-phosphate + Glycerone phosphate => Sedoheptulose 1,7-bisphosphate. Sedoheptulose 1,7-bisphosphate <=> Glycerone phosphate + D-Erythrose 4-phosphate (R01829, EC 4.1.2.13). Catalysed by fructose-bisphosphate aldolase, class II: fba.
Step 9: From the product of step 7: D-Erythrose 4-phosphate + D-Fructose 6-phosphate <=> Sedoheptulose 7-phosphate + D-Glyceraldehyde 3-phosphate. Reaction R08575 (tal), as in step 2 of module M00007.
Step 10: From the product of step 8: Sedoheptulose 1,7-bisphosphate => Sedoheptulose 7-phosphate. Reaction R01845. No gene is listed for this step.
Step 11: Sedoheptulose 7-phosphate + D-Glyceraldehyde 3-phosphate <=> D-Ribose 5-phosphate + D-Xylulose 5-phosphate. Reaction R01641 (tkt), as in step 3 of module M00007.
Step 12: D-Ribose 5-phosphate <=> D-Ribulose 5-phosphate. Reaction R01056 (rpiB), as in step 5 of module M00007.
Step 13: From the product of step 11: D-Xylulose 5-phosphate <=> D-Ribulose 5-phosphate. Reaction R01529 (rpe), as in step 4 of module M00007.
Step 14: D-Ribulose 5-phosphate => D-Ribulose 1,5-bisphosphate. Reaction R01523. No gene is listed for this step.

Citrate cycle (TCA cycle, Krebs cycle) (module M00009, partly present)
Step 1: Acetyl-CoA + Oxaloacetate <=> Citrate. Reaction R00351 (gltA), as in step 1 of module M00010.
Step 2: Citrate => Isocitrate. Reaction R01325 (acnB), as in step 2 of module M00010. Then: Reaction R01900 (acnB), as in step 2 of module M00010. Alternatively: Reaction R01324 (acnB), as in step 2 of module M00010.
Step 3: Isocitrate => 2-Oxoglutarate. Reaction R01899 (icd), as in step 3 of module M00010. Then: Reaction R00268 (icd), as in step 3 of module M00010. Alternatively: Reaction R00267 (icd), as in step 3 of module M00010.
Step 4: 2-Oxoglutarate + Enzyme N6-(lipoyl)lysine => [Dihydrolipoyllysine-residue succinyltransferase] S-succinyldihydrolipoyllysine. Reaction R00621 then R03316 or R01700. No gene is listed for this step.
Step 5: [Dihydrolipoyllysine-residue succinyltransferase] S-succinyldihydrolipoyllysine => Succinyl-CoA + Enzyme N6-(dihydrolipoyl)lysine. Reaction R02570. No gene is listed for this step.
Step 6: Enzyme N6-(dihydrolipoyl)lysine => Enzyme N6-(lipoyl)lysine. Reaction R07618. No gene is listed for this step.
  Alternative to steps 4-5: 2-Oxoglutarate <=> Succinyl-CoA. 2 Reduced ferredoxin + Succinyl-CoA + CO2 + 2 H+ <=> 2 Oxidized ferredoxin + 2-Oxoglutarate + CoA (R01197, EC 1.2.7.11, 1.2.7.3). Catalysed by 2-oxoglutarate/2-oxoacid ferredoxin oxidoreductase subunit alpha: oorA (C8J_0497); 2-oxoglutarate/2-oxoacid ferredoxin oxidoreductase subunit beta: oorB (C8J_0498); 2-oxoglutarate ferredoxin oxidoreductase subunit delta: oorD (C8J_0496); 2-oxoglutarate ferredoxin oxidoreductase subunit gamma: oorC (C8J_0499).
Step 7: Succinyl-CoA <=> Succinate. ATP + Succinate + CoA <=> ADP + Orthophosphate + Succinyl-CoA (R00405, EC 6.2.1.5). Catalysed by succinyl-CoA synthetase alpha subunit: sucD (C8J_0495); succinyl-CoA synthetase beta subunit: sucC (C8J_0494).
Step 8: Succinate <=> Fumarate. Quinone + Succinate <=> Hydroquinone + Fumarate (R02164, EC 1.3.5.1). Catalysed by succinate dehydrogenase iron-sulfur subunit: sdhB (C8J_0413); succinate dehydrogenase cytochrome b subunit: sdhC (C8J_0414).
Step 9: Fumarate <=> (S)-Malate. (S)-Malate <=> Fumarate + H2O (R01082, EC 4.2.1.2). Catalysed by fumarate hydratase, class II: fumC (C8J_1282).
Step 10: (S)-Malate => Oxaloacetate. (S)-Malate + NAD+ <=> Oxaloacetate + NADH + H+ (R00342, EC 1.1.1.37). Catalysed by malate dehydrogenase: mdh (C8J_0493). Alternatively: (S)-Malate + Quinone <=> Oxaloacetate + Hydroquinone (R00361, EC 1.1.5.4). Catalysed by malate dehydrogenase (quinone): C8J_0368.

Reductive citrate cycle (Arnon-Buchanan cycle) (module M00173, partly present)
Step 1: Acetyl-CoA <=> Pyruvate. 2 Reduced ferredoxin + Acetyl-CoA + CO2 + 2 H+ <=> 2 Oxidized ferredoxin + Pyruvate + CoA (R01196, EC 1.2.7.1, 1.2.7.11). Catalysed by 2-oxoglutarate/2-oxoacid ferredoxin oxidoreductase subunit alpha: oorA; 2-oxoglutarate/2-oxoacid ferredoxin oxidoreductase subunit beta: oorB; pyruvate-ferredoxin/flavodoxin oxidoreductase: C8J_1381. Alternatively: Pyruvate + CoA + Oxidized flavodoxin <=> Acetyl-CoA + CO2 + Reduced flavodoxin (R10866, EC 1.2.8.1). Catalysed by pyruvate-ferredoxin/flavodoxin oxidoreductase: C8J_1381.
Step 2: Pyruvate => Phosphoenolpyruvate. Reaction R00199 or R00206. No gene is listed for this step.
Step 3: Phosphoenolpyruvate => Oxaloacetate. Reaction R00345. No gene is listed for this step.
  Alternative to steps 2-3: Pyruvate => Oxaloacetate. ATP + Pyruvate + HCO3- <=> ADP + Orthophosphate + Oxaloacetate (R00344, EC 6.4.1.1). Catalysed by pyruvate carboxylase subunit A: pycA (C8J_0974); pyruvate carboxylase subunit B: C8J_0870.
Step 4: Oxaloacetate <=> (S)-Malate. Reaction R00342 (mdh), as in step 10 of module M00009.
Step 5: (S)-Malate <=> Fumarate. Reaction R01082 (fumC), as in step 9 of module M00009.
Step 6: Fumarate <=> Succinate. Reaction R02164 (sdhB, sdhC), as in step 8 of module M00009.
Step 7: Succinate <=> Succinyl-CoA. Reaction R00405 (sucD, sucC), as in step 7 of module M00009.
Step 8: Succinyl-CoA <=> 2-Oxoglutarate. Reaction R01197 (oorA, oorB, oorD, oorC), as in the alternative to steps 4-5 of module M00009.
Step 9: 2-Oxoglutarate <=> Isocitrate. Reaction R00267 (icd), as in step 3 of module M00010.
Step 10: Isocitrate => cis-Aconitate. Reaction R01900 (acnB), as in step 2 of module M00010.
Step 11: cis-Aconitate => Citrate. Reaction R01325 (acnB), as in step 2 of module M00010.
Step 12: Citrate => (3S)-Citryl-CoA. Reaction R01322. No gene is listed for this step.
Step 13: (3S)-Citryl-CoA => Oxaloacetate + Acetyl-CoA. Reaction R00354. No gene is listed for this step.

Further reactions
  Acetyl-CoA => Malonyl-CoA. ATP + Acetyl-CoA + HCO3- <=> ADP + Orthophosphate + Malonyl-CoA (R00742, EC 6.4.1.2). Catalysed by acetyl-CoA carboxylase, biotin carboxylase subunit: accC-2 (C8J_1233); acetyl-CoA carboxylase carboxyl transferase subunit alpha: accA (C8J_0418); acetyl-CoA carboxylase carboxyl transferase subunit beta: accD (C8J_0120); acetyl-CoA carboxylase biotin carboxyl carrier protein: accB (C8J_1234).
  alpha-D-Glucose 6-phosphate <=> D-Fructose 6-phosphate (R13199, EC 5.3.1.9). Catalysed by glucose-6-phosphate isomerase: pgi (C8J_1434).
  Hydrogen peroxide => Oxygen. 2 Hydrogen peroxide <=> Oxygen + 2 H2O (R00009, EC 1.11.1.6). Catalysed by catalase: katA (C8J_1303).
  Glycine => L-Serine. 5,10-Methylenetetrahydrofolate + Glycine + H2O <=> Tetrahydrofolate + L-Serine (R00945, EC 2.1.2.1). Catalysed by glycine hydroxymethyltransferase: glyA (C8J_0377).
  Acetate => Acetyl-CoA. ATP + Acetate + CoA <=> AMP + Diphosphate + Acetyl-CoA (R00235, EC 6.2.1.1). Catalysed by acetyl-CoA synthetase: acs (C8J_1436).
  10-Formyltetrahydrofolate => 5,10-Methenyltetrahydrofolate. 5,10-Methenyltetrahydrofolate + H2O <=> 10-Formyltetrahydrofolate + H+ (R01655, EC 3.5.4.9). Catalysed by methylenetetrahydrofolate dehydrogenase (NADP+) / methenyltetrahydrofolate cyclohydrolase: folD (C8J_0802).
  5,10-Methenyltetrahydrofolate => 5,10-Methylenetetrahydrofolate. 5,10-Methylenetetrahydrofolate + NADP+ <=> 5,10-Methenyltetrahydrofolate + NADPH (R01220, EC 1.5.1.5). Catalysed by methylenetetrahydrofolate dehydrogenase (NADP+) / methenyltetrahydrofolate cyclohydrolase: folD.
  5,10-Methylenetetrahydrofolate => 5-Methyltetrahydrofolate. 5-Methyltetrahydrofolate + NAD+ <=> 5,10-Methylenetetrahydrofolate + NADH + H+ (R07168, EC 1.5.1.54). Catalysed by methylenetetrahydrofolate reductase (NADH): metF (C8J_1146).
  Oxaloacetate => Phosphoenolpyruvate. ATP + Oxaloacetate <=> ADP + Phosphoenolpyruvate + CO2 (R00341, EC 4.1.1.49). Catalysed by phosphoenolpyruvate carboxykinase (ATP): pckA (C8J_0869).
  (S)-Malate <=> Pyruvate + CO2. (S)-Malate + NADP+ <=> Pyruvate + CO2 + NADPH + H+ (R00216, EC 1.1.1.40). Catalysed by malate dehydrogenase (oxaloacetate-decarboxylating)(NADP+): C8J_1230.
  D-Ribose 5-phosphate <=> 5-Phospho-alpha-D-ribose 1-diphosphate. ATP + D-Ribose 5-phosphate <=> AMP + 5-Phospho-alpha-D-ribose 1-diphosphate (R01049, EC 2.7.6.1). Catalysed by ribose-phosphate pyrophosphokinase: prsA (C8J_0855).
  (Z)-But-2-ene-1,2,3-tricarboxylate <=> (2S,3R)-3-Hydroxybutane-1,2,3-tricarboxylate. (2S,3R)-3-Hydroxybutane-1,2,3-tricarboxylate <=> (Z)-But-2-ene-1,2,3-tricarboxylate + H2O (R04425, EC 4.2.1.99). Catalysed by aconitate hydratase 2 / 2-methylisocitrate dehydratase: acnB.
  alpha-D-Glucose 6-phosphate <=> beta-D-Fructose 6-phosphate (R02740, EC 5.3.1.9). Catalysed by glucose-6-phosphate isomerase: pgi.
  L-Serine => Ammonia + Pyruvate. L-Serine <=> Pyruvate + Ammonia (R00220, EC 4.3.1.17, 4.3.1.19). Catalysed by L-serine dehydratase: sdaA (C8J_1526); threonine dehydratase: ilvA (C8J_0775).
  Formate => CO2. Formate + NAD+ <=> H+ + CO2 + NADH (R00519, EC 1.17.1.9). Catalysed by formate dehydrogenase major subunit: C8J_1414; formate dehydrogenase iron-sulfur subunit: fdhB (C8J_1413); formate dehydrogenase subunit gamma: fdhC (C8J_1412).

Modules complete in this genome
  Serine biosynthesis, glycerate-3P => serine (M00020)
  Cysteine biosynthesis, serine => cysteine (M00021)
  Citrate cycle, first carbon oxidation, oxaloacetate => 2-oxoglutarate (M00010)
  Glycolysis, core module involving three-carbon compounds (M00002)
  PRPP biosynthesis, ribose-5P => PRPP (M00005)
  Pentose phosphate pathway, non-oxidative phase, fructose-6P => ribose-5P (M00007)
  Phosphate acetyltransferase-acetate kinase pathway, acetyl-CoA => acetate (M00579)
  Pyruvate oxidation, pyruvate => acetyl-CoA (M00307)
